One subsystem of AGORA2 Streptococcus mutans N34, a genome-scale metabolic model of Streptococcus mutans N34, version 2.01: 12 reactions and 15 genes.

- D-Arabinonate <-> 2-Dehydro-3-deoxy-D-xylonate + H2O in the cytosol. D-Arabinonate hydro-lyase, encoded by WP_002262804.1 or WP_002272864.1.
- L-arabinitol + NADP+ <-> L-arabinose + H+ + NADPH in the cytosol. L-arabinitol:NADP oxidoreductase (EC 1.1.1.21), encoded by SMU66_RS07515. MetaNetX MNXR757.
- L-arabinose <-> L-Ribulose in the cytosol. L-arabinose isomerase (EC 5.3.1.4), encoded by WP_002262655.1 or SMU66_RS02915. MetaNetX MNXR5440.
- D-ribose <-> D-ribulose in the cytosol. D ribose aldose ketose isomerase, encoded by SMU66_RS00495. MetaNetX MNXR71594.
- phosphate + GDP-L-galactose <-> D-galactopyranose 1-phosphate + GDP + H+ in the cytosol. GDP-L-galactose phosphorylase, encoded by WP_002284200.1.
- gamma-D-Galactonolactone + H2O <-> D-Galactonate + H+ in the cytosol. D-Galactono-1,4-lactone hydroxyacylhydrolase, encoded by WP_002284610.1.
- ATP + D-Galacturonate <-> ADP + D-Galacturonate 1-phosphate in the cytosol. ATP:D-galacturonate 1-phosphotransferase, encoded by WP_002262709.1.
- D-glucuronate <-> D-Fructuronate in the cytosol. glucuronate isomerase (D-glucuronate) (EC 5.3.1.12), encoded by WP_002284311.1. MetaNetX MNXR2849.
- D-Galacturonate <-> D-Tagaturonate in the cytosol. glucuronate isomerase (D-galacturonate) (EC 5.3.1.12), encoded by WP_002284311.1. MetaNetX MNXR84894.
- L-Ribulose 5-phosphate <-> L-Xylulose 5-phosphate in the cytosol. L-ribulose-5-phosphate 3-epimerase (EC 5.1.3.22, 5.-.-.-), encoded by 857131.3.517_38.peg. MetaNetX MNXR5347.
- L-Ribulose 5-phosphate <-> D-xylulose 5-phosphate(2-) in the cytosol. L-ribulose-phosphate 4-epimerase (EC 5.1.3.4), encoded by SMU66_RS03680 or WP_002262722.1. MetaNetX MNXR4588.
- aldehydo-D-xylose <-> D-xylulose in the cytosol. xylose isomerase (EC 5.3.1.5), encoded by WP_002284534.1 or SMU66_RS05875. MetaNetX MNXR93714.

Subsystem: Pentose and glucuronate interconversions